AGORA 1.03 Lactobacillus gastricus PS3: Arginine and proline metabolism
Organism: Lactobacillus gastricus PS3
18 reactions and 21 genes.

reaction | equation | compartment | EC | gene rule | PMID
1-Pyrroline-4-hydroxy-2-carboxylate aminohydrolase (decyclizing) | 1-Pyrroline-4-hydroxy-2-carboxylate + Water + proton ⇌ 2,5-Dioxopentanoate + Ammonium | cytosol | - | g.24613.CDS.1125 | -
N-acetylornithine carbamoyltransferase | N(2)-acetyl-L-ornithine + Carbamoyl phosphate → N-Acetyl-L-citrulline + hydrogenphosphate | cytosol | - | 1144300.3.peg.583 | -
acetylornithine transaminase | N(2)-acetyl-L-ornithine + 2-Oxoglutarate ⇌ 2-acetamido-5-oxopentanoate + L-glutamate(1-) | cytosol | 2.6.1.11 | 1144300.3.peg.584 or 1144300.3.peg.585 | -
glutamate 5-kinase | ATP + L-glutamate(1-) → ADP + L-Glutamate 5-phosphate | cytosol | 2.7.2.11 | 1144300.3.peg.715 | -
Glutamate-5-semialdehyde dehydrogenase, reversible | L-Glutamate 5-phosphate + proton + Nicotinamide adenine dinucleotide phosphate - reduced ⇌ L-Glutamate 5-semialdehyde + Nicotinamide adenine dinucleotide phosphate + hydrogenphosphate | cytosol | - | 1144300.3.peg.714 | -
ornithine transacetylase | N(2)-acetyl-L-ornithine + L-glutamate(1-) ⇌ N-acetyl-L-glutamate(2-) + Ornithine | cytosol | 2.3.1.35 | 1144300.3.peg.1731 or 1144300.3.peg.573 or 1144300.3.peg.587 | -
acetylglutamate kinase | N-acetyl-L-glutamate(2-) + ATP → N-acetyl-L-gamma-glutamyl phosphate(3-) + ADP | cytosol | 2.7.2.8 | 1144300.3.peg.586 | -
allophanate hydrolase | Allophanate + Water + 3 proton → 2 carbon dioxide + 2 Ammonium | cytosol | 3.5.1.54 | g.24613.CDS.704 and g.24613.CDS.344 | -
amidase | 4-Guanidinobutanamide + Water → 4-Guanidinobutanoate + Ammonium | cytosol | 3.5.1.4 | g.24613.CDS.395 | -
amidase | Water + 2-Phenylacetamide → Ammonium + phenylacetate | cytosol | 3.5.1.11, 3.5.1.4 | g.24613.CDS.395 | -
amidase | Acetamide + Water → acetate + Ammonium | cytosol | 3.5.1.4 | g.24613.CDS.395 | -
amidase | Acrylamide + Water → acrylate + Ammonium | cytosol | 3.5.1.4 | g.24613.CDS.395 | -
L-Erythro-4-Hydroxyglutamate:2-Oxoglutarate Aminotransferase | 2-Oxoglutarate + erythro-4-hydroxy-L-glutamate(1-) → 4-hydroxy-2-oxoglutarate(2-) + L-glutamate(1-) | cytosol | 2.6.1.23 | g.24613.CDS.1331 or g.24613.CDS.327 or g.24613.CDS.1764 or g.24613.CDS.1750 | -
gamma-glutamyl-gamma aminobutyric acid dehydrogenase | gamma-glutamyl-gamma-butyraldehyde + Water + Nicotinamide adenine dinucleotide phosphate ⇌ gamma-glutamyl-gamma aminobutyric acid + 2 proton + Nicotinamide adenine dinucleotide phosphate - reduced | cytosol | 1.2.1.- | g.24613.CDS.1692 | -
Gamma-glutamyl-gamma aminobutyric acid dehydrogenase, NAD | gamma-glutamyl-gamma-butyraldehyde + Water + Nicotinamide adenine dinucleotide ⇌ gamma-glutamyl-gamma aminobutyric acid + 2 proton + Nicotinamide adenine dinucleotide - reduced | cytosol | - | g.24613.CDS.1692 | -
methylthioadenosine nucleosidase | 5-Methylthioadenosine + Water → 5-Methylthio-D-ribose + Adenine | cytosol | 3.2.2.16, 3.2.2.9 | g.24613.CDS.1112 and g.24613.CDS.1112 | -
L-ProlineNADP+ 5-oxidoreductase | Nicotinamide adenine dinucleotide phosphate + L-proline ⇌ 1-Pyrroline-5-carboxylate + 2 proton + Nicotinamide adenine dinucleotide phosphate - reduced | cytosol | - | 1144300.3.peg.713 | -
L-ProlineNAD+ 5-Oxidoreductase | Nicotinamide adenine dinucleotide + L-proline → 1-Pyrroline-5-carboxylate + 2 proton + Nicotinamide adenine dinucleotide - reduced | cytosol | 1.5.1.2, 1.5.99.8 | g.24613.CDS.533 | -